665950.0 (lanl/friendlyNets), a genome-scale metabolic model of Lachnospiraceae bacterium 3_1_46FAA: subsystems with one or two reactions
The model file names no subsystems; reactions are grouped by the subsystem or pathway that their identifiers have in BiGG, VMH, KEGG or MetaCyc, so a group may be only a fragment of its pathway.

1. L-lysine carboxy-lyase (cadaverine-forming), EC 4.1.1.18
   L-Lysine + H+ -> Cadaverine + CO2  (cytosol)
   Genes: EGG82674.1
2. 6-Amino-2-oxohexanoate cyclation
   2-Oxo-6-aminocaproate -> delta1-Piperideine-2-carboxylate + H2O + H+  (cytosol)
Subsystem: Lysine degradation

1. S-ribosylhomocysteine lyase, EC 4.4.1.21
   S-Ribosylhomocysteine -> Homocysteine + 4-5-dihydroxy-2-3-pentanedione  (cytosol)
   Genes: EGG85034.1
Subsystem: S-adenosyl-L-methionine cycle I

1. diphosphate phosphohydrolase, EC 3.6.1.1
   H2O + PPi -> 2 Phosphate + H+  (cytosol)
   Genes: EGG87716.1 or EGG89131.1
Subsystem: (aminomethyl)phosphonate degradation

1. ATP:acetate phosphotransferase, EC 2.7.2.1, 2.7.2.15
   ATP + Acetate <-> Acetylphosphate + ADP  (cytosol)
   Genes: EGG84317.1
2. acetyl-CoA:phosphate acetyltransferase, EC 2.3.1.8
   Phosphate + Acetyl-CoA <-> CoA + Acetylphosphate  (cytosol)
   Genes: EGG84316.1
Subsystem: Taurine and hypotaurine metabolism

1. acetaldehyde:NAD+ oxidoreductase (CoA-acetylating), EC 1.2.1.10
   NAD + CoA + Acetaldehyde <-> NADH + Acetyl-CoA + H+  (cytosol)
   Genes: EGG86702.1 or EGG85340.1 or EGG82722.1 or EGG86702.1
2. L-Phenylalanine:2-oxoglutarate aminotransferase, EC 2.6.1.1, 2.6.1.5, 2.6.1.57
   2-Oxoglutarate + L-Phenylalanine <-> L-Glutamate + Phenylpyruvate  (cytosol)
   Genes: EGG89099.1 or EGG89100.1 or EGG79655.1 or EGG84487.1 or EGG89100.1 or EGG79446.1 or EGG86775.1
Subsystem: Phenylalanine metabolism

1. UDP-N-acetyl-D-mannosamine:N-acetyl-beta-D-glucosaminyldiphosphoundecaprenol beta-1,4-N-acetylmannosaminyltransferase, EC 2.4.1.187
   UDP-N-acetyl-D-mannosamine + Undecaprenyl diphospho N-acetyl-glucosamine <-> N-Acetyl-beta-D-mannosaminyl-1,4-N-acetyl-D- glucosaminyldiphosphoundecaprenol + UDP  (cytosol)
   Genes: EGG82132.1
Subsystem: poly(ribitol phosphate) wall teichoic acid biosynthesis I (B. subtilis)

1. L-Aspartate-4-semialdehyde hydro-lyase (adding pyruvate and cyclizing), EC 4.2.1.52
   L-Aspartate4-semialdehyde + Pyruvate -> Dihydrodipicolinate + 2 H2O + H+  (cytosol)
   Genes: EGG80731.1
Subsystem: L-lysine biosynthesis I

1. rxn11510, EC 2.7.1.-, 2.7.1.218
   fructoselysine + ATP -> Fructoselysine 6-phosphate + ADP  (cytosol)
   Genes: EGG85335.1
Subsystem: fructoselysine and psicoselysine degradation

1. Farnesyl diphosphate:Isopentenyl diphosphate farnesyl cistransferase, EC 2.5.1.-
   Farnesyldiphosphate + Isopentenyldiphosphate -> trans,trans,cis-Geranylgeranyl diphosphate + PPi + H+  (cytosol)
   Genes: EGG80719.1
Subsystem: rubber biosynthesis

1. rxn02527, EC 1.1.1.-
   Butanal + NADH + H+ <-> n-Butanol + NAD  (cytosol)
   Genes: EGG89204.1 or EGG88447.1
Subsystem: Butanoate metabolism

1. Phosphoenolpyruvate:glycerone phosphotransferase, EC 2.7.1.121
   Glycerone + Phosphoenolpyruvate <-> Pyruvate + Glycerone-phosphate  (cytosol)
   Genes: EGG83856.1 or EGG79466.1 or EGG82150.1
Subsystem: glycerol degradation V

1. L-cysteinylglycine dipeptidase, EC 3.4.11.1, 3.4.11.2, 3.4.11.23
   H2O + Cys-Gly <-> Glycine + L-Cysteine  (cytosol)
   Genes: EGG82697.1
Subsystem: Glutathione metabolism

1. F(1)-ATPase, EC 3.6.3.14, 7.1.2.2
   ADP [cytosol] + Phosphate [cytosol] + 4 H+ [extracellular space] <-> H2O [cytosol] + ATP [cytosol] + 3 H+ [cytosol]
   Genes: EGG86791.1 or EGG86793.1 or EGG86792.1 or (EGG86790.1 and EGG86787.1 and EGG86788.1 and EGG86786.1 and EGG86789.1)
2. coupling factors (F0, F1 and CF1), EC 3.6.3.14, 7.1.2.2
   ADP [cytosol] + Phosphate [cytosol] + 4 H+ [extracellular space] -> H2O [cytosol] + ATP [cytosol] + 3 H+ [cytosol]
Subsystem: ATP biosynthesis

1. S-adenosyl-L-methionine:uroporphyrinogen-III C-methyltransferase, EC 2.1.1.107
   S-Adenosyl-L-methionine + UroporphyrinogenIII <-> Precorrin 1 + S-Adenosyl-homocysteine + H+  (cytosol)
   Genes: EGG88991.1
2. S-adenosyl-L-methionine:precorrin-1 C-methyltransferase, EC 2.1.1.107
   S-Adenosyl-L-methionine + Precorrin 1 <-> Precorrin 2 + S-Adenosyl-homocysteine  (cytosol)
   Genes: EGG88991.1
Subsystem: adenosylcobalamin biosynthesis II (aerobic)

1. alanine racemase, EC 5.1.1.1
   L-Alanine <-> D-Alanine  (cytosol)
   Genes: EGG80090.1
2. D-AlanineD-Alanine ligase (ADP-forming), EC 6.3.2.4
   ATP + 2 D-Alanine -> ADP + Phosphate + H+ + Ala-Ala  (cytosol)
   Genes: EGG83212.1
Subsystem: D-Alanine metabolism

1. D-lactate dehydrogenase, EC 1.1.-.-, 1.1.2.4, 1.1.5.-
   D-Lactate + Ubiquinone-8 -> Pyruvate + Ubiquinol-8  (cytosol)
   Genes: EGG80739.1
Subsystem: superpathway of methylglyoxal degradation

1. geranylgeranyl-diphosphate:isopentenyl-diphosphate transtransferase, EC 2.5.1.81
   Geranylgeranyl diphosphate + Isopentenyldiphosphate -> pendp + PPi + H+  (cytosol)
   Genes: EGG84559.1
Subsystem: ophiobolin F biosynthesis

1. adenosine 3',5'-bisphosphate,sulfite:oxidized-thioredoxin oxidoreductase (3'-phosphoadenosine-5'-phosphosulfate -forming), EC 1.8.4.8
   3-phosphoadenylylsulfate + trdrd -> Adenosine 3-5-bisphosphate + H+ + Sulfite + trdox  (cytosol)
   Genes: EGG87918.1
2. Sulfite:oxygen oxidoreductase, EC 1.8.3.1
   O2 + H2O + Sulfite -> H2O2 + Sulfate + H+  (cytosol)
Subsystem: Sulfur metabolism

1. ATP:selenide, water phosphotransferase, EC 2.7.9.3
   Selenide + H2O + ATP -> Selenophosphate + Phosphate + AMP + 2 H+  (cytosol)
   Genes: EGG88034.1
Subsystem: Selenocompound metabolism

1. ATP:glycerol 3-phosphotransferase, EC 2.7.1.30
   Glycerol + ATP -> ADP + H+ + Glycerol-3-phosphate  (cytosol)
   Genes: EGG87929.1
2. Glycerol:NAD+ oxidoreductase, EC 1.1.1.-, 1.1.1.1, 1.1.1.21
   NAD + Glycerol <-> NADH + H+ + D-Glyceraldehyde  (cytosol)
   Genes: EGG85340.1 or EGG82722.1 or EGG86702.1
Subsystem: Glycerolipid metabolism

1. ATP:D-glucose 6-phosphotransferase, EC 2.7.1.1, 2.7.1.2
   ATP + D-Glucose -> ADP + H+ + D-glucose-6-phosphate  (cytosol)
   Genes: EGG82489.1
Subsystem: Streptomycin biosynthesis

1. L-aspartate 1-carboxy-lyase (beta-alanine-forming), EC 4.1.1.11, 4.1.1.15
   L-Aspartate + H+ -> beta-Alanine + CO2  (cytosol)
   Genes: EGG87027.1
2. (R)-Pantoate:beta-alanine ligase (AMP-forming), EC 6.3.2.1
   Pantoate + ATP + beta-Alanine -> PPi + AMP + 2 H+ + PAN  (cytosol)
   Genes: EGG87028.1
Subsystem: beta-Alanine metabolism

1. 4-Nitrophenyl phosphate phosphohydrolase, EC 3.1.3.1, 3.1.3.2, 3.1.3.41
   4-Nitrophenyl phosphate + H2O -> PNP + Phosphate  (cytosol)
   Genes: EGG87956.1
Subsystem: Aminobenzoate degradation

1. (R)-3-Hydroxytetradecanoly-[acyl-carrier-protein]:UDP-N-acetyl-glucosamine 3-O-(3-hydroxytetradecanoyl)transferase, EC 2.3.1.129
   UDP-N-acetylglucosamine + H+ + HMA -> UDP-3-O-(beta-hydroxymyristoyl)-N-acetylglucosamine + ACP  (cytosol)
   Genes: EGG84321.1 or EGG88051.1
Subsystem: Lipopolysaccharide biosynthesis

1. acyl-[acyl-carrier-protein] synthetase  (n-C10:0), EC 6.2.1.20
   Decanoate + ATP + ACP -> PPi + AMP + H+ + Decanoyl-ACP  (cytosol)
   Genes: EGG84321.1 or EGG88051.1
Subsystem: 9-decynoate biosynthesis

1. ATP:Sedoheptulose 7-phosphate 1-phosphotransferase, EC 2.7.1.11
   ATP + Sedoheptulose7-phosphate -> ADP + H+ + Sedoheptulose 1,7-bisphosphate  (cytosol)
   Genes: EGG87043.1 or EGG87106.1 or EGG83079.1 or EGG85478.1
Subsystem: sedoheptulose bisphosphate bypass

1. rxn40505_c0, EC 1.2.7.4
   CO + 2 Oxidized-ferredoxins + H2O <-> 2 Reduced-ferredoxins + CO2 + 3 H+  (cytosol)
   Genes: EGG88757.1
Subsystem: reductive acetyl coenzyme A pathway I (homoacetogenic bacteria)

1. S-methyl-5'-thioadenosine amidohydrolase, EC 3.5.4.31
   H2O + H+ + 5-Methylthioadenosine -> 5'-Deoxy-5'-methylthioinosine + NH3  (cytosol)
   Genes: EGG84333.1 or EGG84333.1
Subsystem: S-methyl-5'-thioadenosine degradation III

1. rxn43581_c0, EC 1.17.7.3
   Oxidized-flavodoxins + H2O + 1-Hydroxy-2-methyl-2-butenyl 4-diphosphate <-> Reduced-flavodoxins + 2 H+ + 2-C-methyl-D-erythritol2-4-cyclodiphosphate  (cytosol)
   Genes: EGG89800.1
Subsystem: methylerythritol phosphate pathway I

1. maltodextrin phosphorylase, EC 2.4.1.1
   Phosphate + Maltotetraose -> Glucose-1-phosphate + Amylotriose  (cytosol)
   Genes: EGG85356.1 or EGG87354.1
Subsystem: glycogen degradation I

1. rxn02989
   2-Amino-3-carboxymuconate semialdehyde -> H2O + Quinolinate  (cytosol)
Subsystem: Tryptophan metabolism

1. RXN-8243
   H2O2 + 2-Oxo-6-aminocaproate -> 5-Aminopentanoate + H2O + CO2  (cytosol)
Subsystem: L-lysine degradation VII

1. UDP-N-acetyl-D-glucosamine:undecaprenyl-phosphate N-acetyl-D-glucosamine phosphotransferase, EC 2.7.8.33
   UDP-N-acetylglucosamine + Undecaprenylphosphate -> UMP + Undecaprenyl diphospho N-acetyl-glucosamine  (cytosol)
Subsystem: enterobacterial common antigen biosynthesis

1. UDPglucose:D-glucose-6-phosphate 1-alpha-D-glucosyltransferase, EC 2.4.1.15
   UDP + Trehalose 6-phosphate -> UDP-glucose + D-glucose-6-phosphate  (cytosol)
Subsystem: trehalose biosynthesis I

1. pyridoxal 5'-phosphate synthase (glutamine hydrolyzing), EC 4.3.3.6
   L-Glutamine + ribose-5-phosphate + Glyceraldehyde3-phosphate -> 3 H2O + Phosphate + Pyridoxal phosphate + L-Glutamate + H+  (cytosol)
Subsystem: pyridoxal 5'-phosphate biosynthesis II

1. rxn48543_c0
   Cobalt-factor III + A(H2) -> Cobalt-precorrin 3 + an oxidized electron carrier  (cytosol)
Subsystem: adenosylcobalamin biosynthesis I (anaerobic)

1. L-tyrosine:pyruvate aminotransferase, EC 2.6.1.58
   Pyruvate + L-Tyrosine -> L-Alanine + p-hydroxyphenylpyruvate  (cytosol)
Subsystem: Tyrosine metabolism

1. phosphate:oxaloacetate carboxy-lyase (phosphorylating), EC 4.1.1.31
   Phosphate + Oxaloacetate -> Phosphoenolpyruvate + H2CO3  (cytosol)
Subsystem: mixed acid fermentation

1. rxn46249_c0
   3 H2O + H2S2O3 + 2 an oxidized electron carrier -> 3 H+ + 2 Sulfite + 2 A(H2)  (cytosol)
Subsystem: dissimilatory sulfate reduction II (to thiosulfate)

1. phosphatidylserine decarboxylase, EC 4.1.1.65
   1,2-diacyl-sn-glycero-3-phospho-L-serine + H+ -> L-1-PHOSPHATIDYL-ETHANOLAMINE + CO2  (cytosol)
Subsystem: superpathway of phospholipid biosynthesis I (bacteria)

1. L-serine-phosphatidylethanolamine phosphatidyltransferase, EC 2.7.8.29
   L-Serine + L-1-PHOSPHATIDYL-ETHANOLAMINE -> Aminoethanol + 1,2-diacyl-sn-glycero-3-phospho-L-serine  (cytosol)
Subsystem: superpathway of phospholipid biosynthesis II (plants)